AGORA2 Salmonella enterica subsp enterica serovar Agona str 55 U 08: Fatty acid biosynthesis
Organism: Salmonella enterica subsp enterica serovar Agona str 55 U 08
3 reactions and 2 genes.

1. 3-Hydroxy-OPC4-CoA :NAD+ Oxidoreductase (HOPC4OR)
   3-Hydroxy-OPC4-CoA + Nicotinamide adenine dinucleotide <-> 3-Oxo-OPC4-CoA + proton + Nicotinamide adenine dinucleotide - reduced  (cytosol)
   Genes: SA55_RS24605 or SA55_RS07440

2. 3-Hydroxy-OPC6-CoA:NAD+ Oxidoreductase (HOPC6OR)
   3-Hydroxy-OPC6-CoA + Nicotinamide adenine dinucleotide <-> 3-Oxo-OPC6-CoA + proton + Nicotinamide adenine dinucleotide - reduced  (cytosol)
   Genes: SA55_RS07440 or SA55_RS24605

3. 3-Hydroxy-OPC8-CoA:NAD+ Oxidoreductase (HOPC8OR)
   3-Hydroxy-OPC8-CoA + Nicotinamide adenine dinucleotide <-> 3-Oxo-OPC8-CoA + proton + Nicotinamide adenine dinucleotide - reduced  (cytosol)
   Genes: SA55_RS07440 or SA55_RS24605